Transport in Agathobaculum butyriciproducens
Subsystem of 1628085.168 (emmamglass/ProbioticsAndWomensHealth), a genome-scale metabolic model of Agathobaculum butyriciproducens. It holds 47 reactions.
The model file names no subsystems; reactions are grouped by the subsystem or pathway that their identifiers have in BiGG, VMH, KEGG or MetaCyc, so a group may be only a fragment of its pathway.

1. Riboflavin permease
   Riboflavin [extracellular] <=> Riboflavin [cytosol]

2. inosine transport via diffusion (extracellular to periplasm)
   Inosine [extracellular] <=> Inosine [cytosol]

3. Cotransport of L-histidine and H+
   2 H+ [extracellular] + 2 L-Histidine [extracellular] <=> 2 H+ [cytosol] + 2 L-Histidine [cytosol]

4. Cotransport of L-leucine and H+
   2 L-Leucine [extracellular] + 2 H+ [extracellular] <=> 2 H+ [cytosol] + 2 L-Leucine [cytosol]

5. Chloride/Proton Antiport
   2 Cl- [extracellular] + H+ [extracellular] <=> H+ [cytosol] + 2 Cl- [cytosol]

6. Thiamine transport via diffusion (extracellular to periplasm)
   Thiamin [extracellular] <=> Thiamin [cytosol]

7. sulfate transport via sodium symport
   Sulfate [extracellular] + 2 Na+ [extracellular] <=> Sulfate [cytosol] + 2 Na+ [cytosol]

8. Cotransport of L-methionine and H+
   2 L-Methionine [extracellular] + 2 H+ [extracellular] <=> 2 L-Methionine [cytosol] + 2 H+ [cytosol]

9. D-Glucose 1-phosphate transport via proton symport
   Glucose-1-phosphate [extracellular] + H+ [extracellular] <=> H+ [cytosol] + Glucose-1-phosphate [cytosol]

10. Glucose-1-phosphate transport via phosphate antiport
   Glucose-1-phosphate [extracellular] + 2 Phosphate [extracellular] <=> 2 Phosphate [cytosol] + Glucose-1-phosphate [cytosol]

11. calcium efflux  via ABC system, EC 3.6.3.-, 3.6.3.8, 7.2.2.h
   H2O [extracellular] + ATP [cytosol] + Ca2+ [extracellular] <=> Ca2+ [cytosol] + ADP [cytosol] + Phosphate [cytosol] + H+ [cytosol]

12. Light_rxn_1
   2 NADPH [cytosol] + O2 [cytosol] + 14 H+ [cytosol] => 2 H2O [extracellular] + 2 NADP [cytosol] + 12 H+ [extracellular]

13. -
   L-Glutamate [extracellular] + L-Proline [extracellular] <=> L-Glutamate [cytosol] + L-Proline [cytosol]

14. aspartate-glutamate peroxisomal shuttle
   L-Glutamate [extracellular] + L-Aspartate [extracellular] <=> L-Glutamate [cytosol] + L-Aspartate [cytosol]

15. Cotransport of L-phenylalanine and H+
   2 L-Phenylalanine [extracellular] + 2 H+ [extracellular] <=> 2 L-Phenylalanine [cytosol] + 2 H+ [cytosol]

16. Fructose transport via PEP:Pyr PTS (f6p generating) (periplasm)
   D-Fructose [extracellular] + Phosphoenolpyruvate [cytosol] => Pyruvate [cytosol] + D-fructose-6-phosphate [cytosol]

17. cytidine transport via diffusion (extracellular to periplasm)
   Cytidine [extracellular] <=> Cytidine [cytosol]

18. adenosine transport via diffusion (extracellular to periplasm)
   Adenosine [extracellular] <=> Adenosine [cytosol]

19. Mg2+-Importing Atpase, EC 3.6.3.2, 7.2.2.m
   Mg [extracellular] + H2O [extracellular] + ATP [cytosol] => ADP [cytosol] + Phosphate [cytosol] + H+ [cytosol] + Mg [cytosol]

20. deoxycytidine transport via diffusion (extracellular to periplasm)
   Deoxycytidine [extracellular] <=> Deoxycytidine [cytosol]

21. TRANS-RXN-227.cm
   Citrulline [extracellular] <=> Citrulline [cytosol]

22. L-tyrosine transport via diffusion (extracellular to periplasm)
   L-Tyrosine [extracellular] <=> L-Tyrosine [cytosol]

23. Pantothenate transport via diffusion (extracellular to periplasm)
   PAN [extracellular] <=> PAN [cytosol]

24. Nitrogen exchange, diffusion
   N2 [extracellular] <=> N2 [cytosol]

25. Phosphate-Transporting Atpase, EC 3.6.3.27, 3.A.1.7.-, 7.3.2.1
   H2O [extracellular] + Phosphate [extracellular] + ATP [cytosol] => ADP [cytosol] + 2 Phosphate [cytosol] + H+ [cytosol]

26. tryptophan uptake
   L-Tryptophan [extracellular] <=> L-Tryptophan [cytosol]

27. Vitamin B6 Transport (Plasma Membrane)
   Pyridoxol [extracellular] <=> Pyridoxol [cytosol]

28. manganese transport in via permease (no H+)
   Mn2+ [extracellular] <=> Mn2+ [cytosol]

29. Trithionate Reductase
   Ubiquinol-8 [extracellular] + Trithionate [extracellular] <=> Sulfite [cytosol] + H2S2O3 [cytosol] + Ubiquinone-8 [cytosol]

30. Folate Transport (Plasma Membrane)
   Folate [extracellular] <=> Folate [cytosol]

31. nitrite Reductase (Ubiquinole-8, periplasm)
   H+ [extracellular] + Nitrite [extracellular] + 3 Ubiquinol-8 [extracellular] => 2 H2O [cytosol] + NH3 [cytosol] + 3 Ubiquinone-8 [cytosol]

32. Nonpolar-Amino-Acid-Transporting Atpase, EC 3.6.3.22
   L-Valine [extracellular] + H2O [extracellular] + ATP [cytosol] => ADP [cytosol] + Phosphate [cytosol] + H+ [cytosol] + L-Valine [cytosol]

33. Cotransport of L-cysteine and H+
   2 L-Cysteine [extracellular] + 2 H+ [extracellular] <=> 2 H+ [cytosol] + 2 L-Cysteine [cytosol]

34. Monosaccharide-Transporting Atpase, EC 3.6.3.17
   D-Ribose [extracellular] + H2O [extracellular] + ATP [cytosol] => ADP [cytosol] + Phosphate [cytosol] + H+ [cytosol] + D-Ribose [cytosol]

35. TRANS-RXN0-240.cp
   BIOT [extracellular] <=> BIOT [cytosol]

36. Nicotinamide Transport
   Nicotinamide [extracellular] <=> Nicotinamide [cytosol]

37. Rxnbwi-115367.Ce
   Co2+ [extracellular] + H2O [extracellular] + ATP [cytosol] <=> ADP [cytosol] + Phosphate [cytosol] + H+ [cytosol] + Co2+ [cytosol]

38. deoxyguanosine transport via diffusion (extracellular to periplasm)
   Deoxyguanosine [extracellular] <=> Deoxyguanosine [cytosol]

39. L-Isoleucine Transport In Via Sodium Symport
   L-Isoleucine [extracellular] + Na+ [extracellular] <=> L-Isoleucine [cytosol] + Na+ [cytosol]

40. Trans-Rxnbwi-115637.Ce.Maizeexp.Asn_Asn
   H+ [extracellular] + L-Asparagine [extracellular] <=> H+ [cytosol] + L-Asparagine [cytosol]

41. Cotransport of L-alanine and H+
   2 L-Alanine [extracellular] + 2 H+ [extracellular] <=> 2 L-Alanine [cytosol] + 2 H+ [cytosol]

42. Cotransport of L-serine and H+
   2 L-Serine [extracellular] + 2 H+ [extracellular] <=> 2 L-Serine [cytosol] + 2 H+ [cytosol]

43. Trans-Rxnbwi-115637.Ce.Maizeexp.Thr_Thr
   H+ [extracellular] + L-Threonine [extracellular] <=> H+ [cytosol] + L-Threonine [cytosol]

44. L-Lysine Transport Out Via Proton Antiport Reversible
   L-Lysine [extracellular] + H+ [extracellular] <=> L-Lysine [cytosol] + H+ [cytosol]

45. Cotransport of L-glycine and H+
   2 Glycine [extracellular] + 2 H+ [extracellular] <=> 2 Glycine [cytosol] + 2 H+ [cytosol]

46. sodium independent glutamine/arginine exchange
   L-Arginine [extracellular] + L-Glutamine [extracellular] <=> L-Arginine [cytosol] + L-Glutamine [cytosol]

47. D-Glucose-ABC transport, EC 7.5.2.-
   D-Glucose [extracellular] + H2O [extracellular] + ATP [cytosol] => ADP [cytosol] + Phosphate [cytosol] + D-Glucose [cytosol] + H+ [cytosol]